Cardiolipin Biosynthesis CL(i-12:0/a-13:0/i-17:0/i-24:0) (SMP0049659, PW050567)

Organism: Homo sapiens
Category: Disease

Summary:
Cardiolipin (CL) is an important component of the inner mitochondrial membrane where it constitutes about 20% of the total lipid composition. It is essential for the optimal function of numerous enzymes that are involved in mitochondrial energy metabolism. (Wikipedia) Cardiolipin biosynthesis occurs mainly in the mitochondria, but there also exists an alternative synthesis route for CDP-diacylglycerol that takes place in the endoplasmic reticulum. This second route may supplement this pathway. All membrane-localized enzymes are coloured dark green in the image. First, dihydroxyacetone phosphate (or glycerone phosphate) from glycolysis is used by the cytosolic enzyme glycerol-3-phosphate dehydrogenase [NAD(+)] to synthesize sn-glycerol 3-phosphate. Second, the mitochondrial outer membrane enzyme glycerol-3-phosphate acyltransferase esterifies an acyl-group to the sn-1 position of sn-glycerol 3-phosphate to form 1-acyl-sn-glycerol 3-phosphate (lysophosphatidic acid or LPA). Third, the enzyme 1-acyl-sn-glycerol-3-phosphate acyltransferase converts LPA into phosphatidic acid (PA or 1,2-diacyl-sn-glycerol 3-phosphate) by esterifying an acyl-group to the sn-2 position of the glycerol backbone. PA is then transferred to the inner mitochondrial membrane to continue cardiolipin synthesis. Fourth, magnesium-dependent phosphatidate cytidylyltransferase catalyzes the conversion of PA into CDP-diacylglycerol. Fifth, CDP-diacylglycerol--glycerol-3-phosphate 3-phosphatidyltransferase synthesizes phosphatidylglycerophosphate (PGP). Sixth, phosphatidylglycerophosphatase and protein-tyrosine phosphatase dephosphorylates PGP to form phosphatidylglycerol (PG). Last, cardiolipin synthase catalyzes the synthesis of cardiolipin by transferring a phosphatidyl group from a second CDP-diacylglycerol to PG. It requires a divalent metal cation cofactor. Newly synthesized cardiolipins undergo remodeling, a process carried out by the enzyme tafazzin. A mutated tafazzin gene disrupts this post-synthetic remodeling and causes Barth syndrome (BTHS), an X-linked human disease (PMID: 16973164). BTHS patients seem to lack acyl specificity and consequently, many potential cardiolipin species can exist (PMID: 16226238).

Proteins:
Phosphatidate cytidylyltransferase 2 (CDS2, O95674); Cardiolipin synthase (CRLS1, Q9UJA2); CDP-diacylglycerol--glycerol-3-phosphate 3-phosphatidyltransferase, mitochondrial (PGS1, Q32NB8); Glycerol-3-phosphate acyltransferase 1, mitochondrial (GPAM, Q9HCL2); Glycerol-3-phosphate dehydrogenase [NAD(+)], cytoplasmic (GPD1, P21695); Phosphatidylglycerophosphatase and protein-tyrosine phosphatase 1 (PTPMT1, Q8WUK0); 1-acyl-sn-glycerol-3-phosphate acyltransferase epsilon (AGPAT5, Q9NUQ2)

Metabolites:
Anteisotridecanoyl-CoA; CDP-DG(i-12:0/a-13:0); CDP-DG(i-17:0/i-24:0); CL(i-12:0/a-13:0/i-17:0/i-24:0); Coenzyme A; Cytidine monophosphate; Cytidine triphosphate; Dihydroxyacetone phosphate; Glycerol 3-phosphate; Hydrogen Ion; Isododecanoyl-CoA; LPA(i-12:0/0:0); NAD; NADH; PA(i-12:0/a-13:0); PG(i-12:0/a-13:0); PGP(i-12:0/a-13:0); Phosphate; Pyrophosphate; Water

Steps:
1. NADH + Dihydroxyacetone phosphate + Hydrogen Ion => NAD + Glycerol 3-phosphate; catalysed by Glycerol-3-phosphate dehydrogenase [NAD(+)], cytoplasmic (GPD1)
2. Isododecanoyl-CoA + Glycerol 3-phosphate => Coenzyme A + LPA(i-12:0/0:0); catalysed by Glycerol-3-phosphate acyltransferase 1, mitochondrial (GPAM)
3. LPA(i-12:0/0:0) + Anteisotridecanoyl-CoA => Coenzyme A + PA(i-12:0/a-13:0); catalysed by 1-acyl-sn-glycerol-3-phosphate acyltransferase epsilon (AGPAT5)
4. Cytidine triphosphate + PA(i-12:0/a-13:0) => CDP-DG(i-12:0/a-13:0) + Pyrophosphate; catalysed by Phosphatidate cytidylyltransferase 2 (CDS2); EC 2.7.7.41
5. CDP-DG(i-12:0/a-13:0) + Glycerol 3-phosphate => Cytidine monophosphate + PGP(i-12:0/a-13:0); catalysed by CDP-diacylglycerol--glycerol-3-phosphate 3-phosphatidyltransferase, mitochondrial (PGS1); EC 2.7.8.5
6. Water + PGP(i-12:0/a-13:0) => PG(i-12:0/a-13:0) + Phosphate; catalysed by Phosphatidylglycerophosphatase and protein-tyrosine phosphatase 1 (PTPMT1)
7. PG(i-12:0/a-13:0) + CDP-DG(i-17:0/i-24:0) => Cytidine monophosphate + CL(i-12:0/a-13:0/i-17:0/i-24:0); catalysed by Cardiolipin synthase (CRLS1)

Linked pathways:
Glycolysis via Dihydroxyacetone phosphate

References:
PMID 16678169, PMID 21173190, PMID 22409430, PMID 18238778, PMID 16460752, PMID 24549054, PMID 7772607, PMID 14702039, PMID 17974005